beta-alanine biosynthesis II in an organism or community that the file does not name
Subsystem of SGB_021 (petemeng/metagenomics-best-practices), a genome-scale metabolic model of an organism or community that the file does not name. It holds 3 reactions and 1 gene.

1. Propanoate:CoA ligase (AMP-forming) (rxn00674_c0), EC 6.2.1.17
   ATP + CoA + Propionate => PPi + H+ + AMP + Propionyl-CoA  (cytosol)
   Genes: SGB_021__k141_25938_7
   KEGG R00925; MetaNetX MNXR106753

2. ATP:propanoate adenylyltransferase (rxn00986_c0), EC 6.2.1.17
   ATP + Propionate => PPi + Propionyladenylate  (cytosol)
   Genes: SGB_021__k141_25938_7
   KEGG R01354; MetaNetX MNXR106947

3. Propionyladenylate:CoA propionyltransferase (rxn00675_c0), EC 6.2.1.17
   CoA + Propionyladenylate => H+ + AMP + Propionyl-CoA  (cytosol)
   Genes: SGB_021__k141_25938_7
   KEGG R00926; MetaNetX MNXR106754